One subsystem of AGORA2 Acinetobacter baumannii OIFC099, a genome-scale metabolic model of Acinetobacter baumannii OIFC099, version 2.01: 9 reactions and 17 genes.

1. Carbamoyl-Phosphate Synthase (Glutamine-Hydrolysing), EC 6.3.5.5
   2 ATP + L-glutamine + H2O + Bicarbonate => 2 ADP + Carbamoyl phosphate + L-glutamate + 2 H+ + phosphate  (cytosol)
   Genes: 903930.3.1271_4.peg or 903930.3.1272_1.peg

2. aspartate carbamoyltransferase, EC 2.1.3.2
   L-aspartate + Carbamoyl phosphate => N-Carbamoyl-L-aspartate + H+ + phosphate  (cytosol)
   Genes: 903930.3.3368_5.peg

3. Dihydroorotase, EC 3.5.2.3
   (S)-dihydroorotate + H2O <=> N-Carbamoyl-L-aspartate + H+  (cytosol)
   Genes: 903930.3.3367_6.peg or 903930.3.626_6.peg

4. CTP Synthase (Glutamine), EC 6.3.4.2
   ATP + L-glutamine + H2O + UTP => ADP + CTP + L-glutamate + 2 H+ + phosphate  (cytosol)
   Genes: 903930.3.2739_19.peg

5. dihydoorotic acid dehydrogenase (quinone8), EC 1.3.5.2
   (S)-dihydroorotate + Ubiquinone-8 => Orotate + Ubiquinol-8  (cytosol)
   Genes: 903930.3.221_12.peg

6. Orotidine-5-phosphate pyrophosphate phosphoribosyltransferase, EC 2.4.2.10
   Orotate + 5-Phospho-alpha-D-ribose 1-diphosphate => Orotidine 5-phosphate + Diphosphate  (cytosol)
   Genes: 903930.3.1060_13.peg

7. Orotidine-5-Phosphate Decarboxylase, EC 4.1.1.23
   H+ + Orotidine 5-phosphate => CO2 + UMP  (cytosol)
   Genes: 903930.3.3321_14.peg

8. dihydroorotic acid (menaquinone-8), EC 1.3.5.2
   (S)-dihydroorotate + Menaquinone 8 => Menaquinol 8 + Orotate  (cytosol)
   Genes: 903930.3.221_12.peg

9. yUMP synthetase, EC 4.2.1.70
   alpha-D-Ribose 5-phosphate + uracil <=> H2O + Pseudouridine 5-phosphate  (cytosol)
   Genes: (ACIN5099_RS05270 and (ACIN5099_RS14110 or ACIN5099_RS17905)) or (ACIN5099_RS11660 and (ACIN5099_RS18795 or ACIN5099_RS17830) and unknown gene and ACIN5099_RS11805 and unknown gene and ACIN5099_RS13995)

Genes: 903930.3.3368_5.peg, 903930.3.1271_4.peg, 903930.3.1272_1.peg, 903930.3.2739_19.peg, 903930.3.221_12.peg, 903930.3.3367_6.peg, 903930.3.626_6.peg, 903930.3.3321_14.peg, 903930.3.1060_13.peg, ACIN5099_RS05270, ACIN5099_RS14110, ACIN5099_RS17905, ACIN5099_RS11660, ACIN5099_RS18795, ACIN5099_RS17830, ACIN5099_RS11805, ACIN5099_RS13995

Subsystem: Pyrimidine synthesis